Galactose metabolism in Bacillus cereus AH1134
Subsystem of AGORA2 Bacillus cereus AH1134, a genome-scale metabolic model of Bacillus cereus AH1134, version 2.01. It holds 7 reactions and 21 genes.

- 2-Dehydro-3-deoxy-D-galactonate 6-phosphate <=> Glyceraldehyde 3-phosphate + Pyruvate in the cytosol. 2-dehydro-3-deoxy-6-phosphogalactonate aldolase (EC 4.1.2.21), encoded by WP_000358062.1 or BCAH1134_RS26615 or WP_000532264.1.
- D-galactopyranose 1-phosphate + H+ + UTP <=> Diphosphate + UDP-D-galactose(2-) in the cytosol. Galactose-1-Phosphate Uridylyltransferase (EC 2.7.7.10, 2.7.7.64), encoded by BCAH1134_RS24965.
- UDPglucose <=> UDP-D-galactose(2-) in the cytosol. UDPglucose 4-Epimerase (EC 5.1.3.2), encoded by WP_000996548.1 or BCAH1134_RS29250 or BCAH1134_RS07805 or WP_001986101.1 or BCAH1134_RS27375 or BCAH1134_RS14415 or WP_001230829.1 or BCAH1134_RS15375.
- D-Glucose 1-phosphate + H+ + UTP <=> Diphosphate + UDPglucose in the cytosol. UTP-Glucose-1-Phosphate Uridylyltransferase (EC 2.7.7.9), encoded by BCAH1134_RS29240 or WP_002097988.1 or BCAH1134_RS14495 or WP_000757793.1 or WP_000591181.1 or BCAH1134_RS12840.
- 3-Ketolactose + H2O <=> 3-Keto-beta-D-galactose + beta D-glucose in the cytosol. 3-Ketolactose galactohydrolase, encoded by BCAH1134_RS27370 or BCAH1134_RS27465.
- H2O + Lactose => D-Galactose + D-glucose in the cytosol. b-galactosidase (EC 3.2.1.23), encoded by (BCAH1134_RS27370 or BCAH1134_RS27465) or (BCAH1134_RS27370 or BCAH1134_RS27465).
- 1,4-Lactone + H2O <=> 4-Hydroxyacid + H+ in the cytosol. 1,4-Lactone hydroxyacylhydrolase, encoded by WP_001254070.1.

Genes: WP_000358062.1, BCAH1134_RS26615, WP_000532264.1, BCAH1134_RS24965, BCAH1134_RS29240, WP_002097988.1, BCAH1134_RS14495, WP_000757793.1, WP_000591181.1, BCAH1134_RS12840, BCAH1134_RS27370, BCAH1134_RS27465, WP_001254070.1, WP_000996548.1, BCAH1134_RS29250, BCAH1134_RS07805, WP_001986101.1, BCAH1134_RS27375, BCAH1134_RS14415, WP_001230829.1, BCAH1134_RS15375